Pyrimidine catabolism in Staphylococcus aureus M0780
Subsystem of AGORA2 Staphylococcus aureus M0780, a genome-scale metabolic model of Staphylococcus aureus M0780, version 2.01. It holds 10 reactions and 4 genes.

- dCMP + H2O + H+ <=> dUMP + Ammonium in the cytosol. DCMP Deaminase (EC 3.5.4.12), encoded by U3G_RS11300.
- dUMP + H2O => Deoxyuridine + phosphate in the cytosol. 5-Nucleotidase (dUMP) (EC 3.1.3.5, 3.1.3.89), encoded by U3G_RS17335.
- H2O + UMP => phosphate + Uridine in the cytosol. 5-Nucleotidase (UMP) (EC 3.1.3.5), encoded by U3G_RS17335.
- phosphate + Uridine <=> alpha-D-Ribose 1-phosphate + uracil in the cytosol. Pyrimidine-Nucleoside Phosphorylase (Uracil) (EC 2.4.2.2, 2.4.2.3), encoded by U3G_RS14375.
- cytosine + alpha-D-Ribose 1-phosphate <=> Cytidine + phosphate in the cytosol. pyrimidine nucleoside phosphorylase cytosine (EC 2.4.2.2), encoded by U3G_RS14375.
- Cytidine + H2O + H+ => Ammonium + Uridine in the cytosol. Cytidine Deaminase (EC 3.5.4.5), encoded by U3G_RS11200.
- dCMP + H2O => Deoxycytidine + phosphate in the cytosol. 5-Nucleotidase (dCMP) (EC 3.1.3.5, 3.1.3.89), encoded by U3G_RS17335.
- Deoxycytidine + H2O + H+ => Deoxyuridine + Ammonium in the cytosol. Deoxycytidine Deaminase (EC 3.5.4.5), encoded by U3G_RS11200.
- CMP + H2O => Cytidine + phosphate in the cytosol. 5-Nucleotidase (CMP) (EC 3.1.3.5, 3.1.3.91), encoded by U3G_RS17335.
- dTMP + H2O => phosphate + Thymidine in the cytosol. 5-Nucleotidase (dTMP) (EC 3.1.3.35, 3.1.3.5, 3.1.3.89), encoded by U3G_RS17335.